Pentose phosphate pathway in Lachnoclostridium nov ERR2230092
Subsystem of AGORA2 Lachnoclostridium nov ERR2230092, a genome-scale metabolic model of Lachnoclostridium nov ERR2230092, version 2.01. It holds 21 reactions and 28 genes.
Reactions are grouped by the subsystem they have in other AGORA2 strains.

- ATP + 2-deoxy-D-ribose => 2-deoxy-D-ribose 5-phosphate(2-) + ADP + H+ in the cytoplasm. Deoxyribokinase (EC 2.7.1.15), encoded by ERR2230092.contigs.RAST.CDS.3306 or ERR2230092.contigs.RAST.CDS.959 or ERR2230092.contigs.RAST.CDS.2168 or ERR2230092.contigs.RAST.CDS.3999. Rhea 30874; KEGG R02750; MetaNetX MNXR97781.
- 2-deoxy-D-ribose 5-phosphate(2-) <=> Acetaldehyde + Glyceraldehyde 3-phosphate in the cytoplasm. 2-Deoxy-D-ribose-5-phosphate acetaldehyde-lyase (EC 4.1.2.4), encoded by ERR2230092.contigs.RAST.CDS.2944. MetaNetX MNXR50871.
- 2-Dehydro-3-deoxy-D-gluconate 6-phosphate <=> Glyceraldehyde 3-phosphate + Pyruvate in the cytoplasm. 2-dehydro-3-deoxy-D-gluconate-6-phosphate (EC 4.1.2.14), encoded by (ERR2230092.contigs.RAST.CDS.2782 or ERR2230092.contigs.RAST.CDS.1862) and (ERR2230092.contigs.RAST.CDS.2782 or ERR2230092.contigs.RAST.CDS.1862). MetaNetX MNXR55318.
- Glyceraldehyde 3-phosphate + Sedoheptulose 7-phosphate <=> D-Erythrose 4-phosphate + D-Fructose 6-phosphate in the cytoplasm. Transaldolase (EC 2.2.1.2), encoded by ERR2230092.contigs.RAST.CDS.753. KEGG R01827; MetaNetX MNXR104715.
- Sedoheptulose 1,7-bisphosphate <=> Dihydroxyacetone phosphate + D-Erythrose 4-phosphate in the cytoplasm. Sedoheptulose 1,7-bisphosphate D-glyceraldehyde-3-phosphate-lyase (EC 4.1.2.13), encoded by ERR2230092.contigs.RAST.CDS.3305 or ERR2230092.contigs.RAST.CDS.3060. MetaNetX MNXR2186.
- D-Erythrose 4-phosphate + D-xylulose 5-phosphate(2-) <=> D-Fructose 6-phosphate + Glyceraldehyde 3-phosphate in the cytoplasm. Transketolase (EC 2.2.1.1), encoded by ERR2230092.contigs.RAST.CDS.3614 or ERR2230092.contigs.RAST.CDS.2780 or ERR2230092.contigs.RAST.CDS.2779 or ERR2230092.contigs.RAST.CDS.3613. KEGG R01830; MetaNetX MNXR104869.
- alpha-D-Ribose 5-phosphate + D-xylulose 5-phosphate(2-) <=> Glyceraldehyde 3-phosphate + Sedoheptulose 7-phosphate in the cytoplasm. Transketolase (EC 2.2.1.1), encoded by ERR2230092.contigs.RAST.CDS.2780 or ERR2230092.contigs.RAST.CDS.3614 or ERR2230092.contigs.RAST.CDS.3613 or ERR2230092.contigs.RAST.CDS.2779. MetaNetX MNXR104868.
- ATP + Sedoheptulose 7-phosphate => ADP + H+ + Sedoheptulose 1,7-bisphosphate in the cytoplasm. ATPSedoheptulose 7-phosphate 1-phosphotransferase (EC 2.7.1.11), encoded by ERR2230092.contigs.RAST.CDS.143 or ERR2230092.contigs.RAST.CDS.2545. MetaNetX MNXR4174.
- 2-Deoxy-D-ribose 1-phosphate <=> 2-deoxy-D-ribose 5-phosphate(2-) in the cytoplasm. 2-Deoxy-D-Ribose 1-Phosphate 1, 5-Phosphomutase Ec:5.4.2.7, encoded by ERR2230092.contigs.RAST.CDS.305. MetaNetX MNXR4396.
- ATP + D-gluconate => 6-Phospho-D-gluconate + ADP + H+ in the cytoplasm. gluconokinase (EC 2.7.1.12), encoded by ERR2230092.contigs.RAST.CDS.2781. Rhea 19436; KEGG R01737; MetaNetX MNXR100390.
- 6-Phospho-D-gluconate + NADP+ => CO2 + NADPH + D-ribulose 5-phosphate(2-) in the cytoplasm. Phosphogluconate Dehydrogenase (EC 1.1.1.351, 1.1.1.44), encoded by ERR2230092.contigs.RAST.CDS.2774. Rhea 10119; KEGG R01528; MetaNetX MNXR100389.
- D-ribulose 5-phosphate(2-) <=> D-xylulose 5-phosphate(2-) in the cytoplasm. Ribulose 5-Phosphate 3-Epimerase (EC 5.1.3.1), encoded by ERR2230092.contigs.RAST.CDS.1453. KEGG R01529; MetaNetX MNXR104083.
- alpha-D-Ribose 5-phosphate <=> D-ribulose 5-phosphate(2-) in the cytoplasm. Ribose-5-Phosphate Isomerase (EC 5.3.1.6), encoded by ERR2230092.contigs.RAST.CDS.2820. MetaNetX MNXR104084.
- 6-Phospho-D-gluconate + NAD+ => CO2 + NADH + D-ribulose 5-phosphate(2-) in the cytoplasm. phosphogluconate dehydrogenase, NAD-dependent, encoded by ERR2230092.contigs.RAST.CDS.2774. MetaNetX MNXR22552.
- 6-phospho-D-glucono-1,5-lactone + H2O => 6-Phospho-D-gluconate + H+ in the cytoplasm. 6-Phosphogluconolactonase (EC 3.1.1.31), encoded by ERR2230092.contigs.RAST.CDS.3889 or ERR2230092.contigs.RAST.CDS.2786. Rhea 12559; KEGG R02035; MetaNetX MNXR102539.
- alpha-D-Ribose 1-phosphate <=> alpha-D-Ribose 5-phosphate in the cytoplasm. Phosphopentomutase (EC 5.4.2.-, 5.4.2.2, 5.4.2.7), encoded by ERR2230092.contigs.RAST.CDS.305. MetaNetX MNXR103115.
- ATP + alpha-D-Ribose 5-phosphate <=> AMP + H+ + 5-Phospho-alpha-D-ribose 1-diphosphate in the cytoplasm. Phosphoribosylpyrophosphate Synthetase (EC 2.7.6.1), encoded by ERR2230092.contigs.RAST.CDS.3808 or ERR2230092.contigs.RAST.CDS.754. MetaNetX MNXR103215.
- ATP + D-ribose => ADP + H+ + alpha-D-Ribose 5-phosphate in the cytoplasm. Ribokinase (EC 2.7.1.15), encoded by ERR2230092.contigs.RAST.CDS.3999 or ERR2230092.contigs.RAST.CDS.959 or ERR2230092.contigs.RAST.CDS.2168 or ERR2230092.contigs.RAST.CDS.3306. MetaNetX MNXR103431.
- ATP + D-ribulose => ADP + H+ + D-ribulose 5-phosphate(2-) in the cytoplasm. D-Ribulokinase (EC 2.7.1.47), encoded by ERR2230092.contigs.RAST.CDS.3266.
- ATP + L-Ribulose => ADP + H+ + L-Ribulose 5-phosphate in the cytoplasm. L-ribulokinase (L-ribulose) (EC 2.7.1.16), encoded by ERR2230092.contigs.RAST.CDS.3266. MetaNetX MNXR5448.
- ATP + D-xylulose => ADP + H+ + D-xylulose 5-phosphate(2-) in the cytoplasm. Xylulokinase (EC 2.7.1.17), encoded by ERR2230092.contigs.RAST.CDS.1012 or ERR2230092.contigs.RAST.CDS.44. KEGG R01639; MetaNetX MNXR105255.